DNA replication - Bacillus amyloliquefaciens IT-45
KEGG pathway bami03030
Organism: Bacillus amyloliquefaciens IT-45 (Prokaryotes > Bacteria > Bacilli > Bacillus)
The steps and any description are KEGG's general ones. This genome's genes are matched to them by orthology.
Class: Genetic Information Processing > Replication and repair

Genes
* dnaE (KSO_005890): DNA polymerase III DnaE [K02337; EC 2.7.7.7]
* polC (KSO_011140): DNA polymerase III PolC [K03763; EC 2.7.7.7]
* KSO_019310: DNA polymerase III subunits gamma and tau [K02343; EC 2.7.7.7]
* KSO_019245: DNA polymerase III subunit delta' [K02341; EC 2.7.7.7]
* holA (KSO_007455): DNA polymerase III subunit delta [K02340; EC 2.7.7.7]
* KSO_019400: DNA polymerase III subunit beta [K02338; EC 2.7.7.7]
* KSO_000345: replicative DNA helicase [K02314; EC 5.6.2.3]
* dnaG (KSO_007630): DNA primase [K02316; EC 2.7.7.101]
* KSO_000095: single-strand DNA-binding protein [K03111]
* KSO_002280: single-stranded DNA-binding like protein [K03111]
* KSO_009370: ribonuclease H [K03469; EC 3.1.26.4]
* KSO_009380: hypothetical protein [K03469; EC 3.1.26.4]
* rnhB (KSO_011410): ribonuclease HII [K03470; EC 3.1.26.4]
* KSO_006205: ribonuclease HIII [K03471; EC 3.1.26.4]
* KSO_005970: DNA polymerase I [K02335; EC 2.7.7.7]
* ligA (KSO_016260): NAD-dependent DNA ligase LigA [K01972; EC 6.5.1.2]
